Pathway: Biosynthesis of nucleotide sugars - Patiria miniata (bat star)
KEGG pathway pmin01250
Organism: Patiria miniata (bat star) (Eukaryotes > Animals > other Deuterostomes > Echinoderms)
The steps and any description are KEGG's general ones. This genome's genes are matched to them by orthology.
Only part of this genome's gene assignments is listed here.
Class: Pathway map

Reactions
UDP-N-acetyl-alpha-D-glucosamine => N-Acetyl-D-mannosamine. UDP-N-acetyl-alpha-D-glucosamine + H2O <=> N-Acetyl-D-mannosamine + UDP (R00414, EC 3.2.1.183). Catalysed by bifunctional UDP-N-acetylglucosamine 2-epimerase / N-acetylmannosamine kinase: gne (119739580).
N-Acetyl-D-mannosamine => N-Acetyl-D-mannosamine 6-phosphate. ATP + N-Acetyl-D-mannosamine <=> ADP + N-Acetyl-D-mannosamine 6-phosphate (R02705, EC 2.7.1.60). Catalysed by bifunctional UDP-N-acetylglucosamine 2-epimerase / N-acetylmannosamine kinase: gne.
CMP-N-acetylneuraminate <=> CMP-N-glycoloylneuraminate. CMP-N-acetylneuraminate + 2 Ferrocytochrome b5 + Oxygen + 2 H+ <=> CMP-N-glycoloylneuraminate + 2 Ferricytochrome b5 + H2O (R01115, EC 1.14.18.2). Catalysed by CMP-N-acetylneuraminate monooxygenase: 119719273.
alpha-D-Glucose 6-phosphate => D-Glucose 1-phosphate. D-Glucose 1-phosphate <=> alpha-D-Glucose 6-phosphate (R00959, EC 5.4.2.2). Catalysed by phosphoglucomutase: 119723161.
UDP-glucose => UDP-glucuronate. UDP-glucose + H2O + 2 NAD+ <=> UDP-glucuronate + 2 NADH + 2 H+ (R00286, EC 1.1.1.22). Catalysed by UDPglucose 6-dehydrogenase: ugdh (119738379).
